Model Exported from COBRA Toolbox (emilpaulitz/PCM): Cyanoamino acid metabolism
Organism: an organism or community that the file does not name
3 reactions and 10 genes.

reaction | equation | compartment | EC | gene rule | PMID
L-cysteine hydrogen-sulfide-lyase (adding HCN) | Cysteine + Hydrogen cyanide ⇌ H+, proton + Hydrosulfide + 3-Cyano-L-alanine | chloroplast | 4.4.1.9 | Potri.002G160800 or Potri.014G086300 | -
L-asparagine hydro-lyase (3-cyanoalanine-forming) | H2O, water + 3-Cyano-L-alanine → L-Asparagine | chloroplast | 3.5.5.4, 4.2.1.65 | Potri.004G199600 or Potri.006G207700 or Potri.009G161001 or Potri.016G074200 | -
L-asparagine amidohydrolase | H2O, water + L-Asparagine → Ammonia + Aspartate | chloroplast | 3.5.1.1, 3.5.1.38, 3.5.5.4 | Potri.004G199600 or Potri.006G207700 or Potri.009G161001 or Potri.016G074200 or Potri.002G122900 or Potri.014G080600 or Potri.012G063400 or Potri.014G022900 | -

Genes: Potri.004G199600, Potri.006G207700, Potri.009G161001, Potri.016G074200, Potri.002G122900, Potri.014G080600, Potri.012G063400, Potri.014G022900, Potri.002G160800, Potri.014G086300